AGORA2 Staphylococcus aureus M0363, a genome-scale metabolic model of Staphylococcus aureus M0363: subsystems with one or two reactions

Polycyclic aromatic hydrocarbon degradation
1. Salicylate hydroxylase (EC 1.14.13.1)
   1-Hydroxy-2-naphthoate + 2 proton + Nicotinamide adenine dinucleotide - reduced + O2 → 1,2-Naphthalenediol + Carbon dioxide + Water + Nicotinamide adenine dinucleotide  (cytosol)
   Genes: UGY_RS15050
2. salicylate,NADH:oxygen oxidoreductase (1-hydroxylating, decarboxylating), EC 1.14.13.1
   proton + Nicotinamide adenine dinucleotide - reduced + O2 + Salicylic acid, o-Hydroxybenzoic acid → Catechol + Carbon dioxide + Water + Nicotinamide adenine dinucleotide  (cytosol)
   Genes: UGY_RS15050

Benzoate degradation
1. 4-oxalocrotonate tautomerase, EC 5.3.2.6
   2-Hydroxymuconate ⇌ 4-Oxalocrotonate  (cytosol)
   Genes: UGY_RS10380

Vitamin B6 metabolism
1. 4-Hydroxy-L-threonine synthase, EC 4.2.3.1
   Water + O-Phospho-4-hydroxy-L-threonine → 4-Hydroxy-L-threonine + hydrogenphosphate  (cytosol)
   Genes: UGY_RS10220
2. Pyridoxine biosynthesis glutamine amidotransferase, EC 2.4.2.-
   Glyceraldehyde 3-phosphate + L-glutamine + D-ribulose 5-phosphate(2-) → L-glutamate + 3 Water + proton + hydrogenphosphate + Pyridoxal 5-phosphate  (cytosol)
   Genes: UGY_RS06015 or UGY_RS06010

Aminobenzoate degradation
1. 4-Nitrophenyl phosphate phosphohydrolase, EC 3.1.3.1, 3.1.3.2, 3.1.3.41
   4-nitrophenyl phosphate(2-) + Water → proton + hydrogenphosphate + 4-Hydroxynitrobenzene, p-Nitrophenol  (cytosol)
   Genes: UGY_RS16630
2. Acylamide aminohydrolase, EC 3.5.1.4
   Benzamide + Water → benzoate + Ammonium  (cytosol)
   Genes: UGY_RS13695

Methane metabolism
1. D-arabino-3-Hexulose 6-phosphate formaldehyde-lyase, EC 4.1.2.43
   formaldehyde + D-ribulose 5-phosphate(2-) ⇌ D-arabino-6-Phospho-hex-3-ulose  (cytosol)
   Genes: UGY_RS06265
2. 6-phospho-3-hexuloisomerase, EC 5.3.1.27
   D-arabino-6-Phospho-hex-3-ulose ⇌ D-Fructose 6-phosphate  (cytosol)
   Genes: UGY_RS06270

Oxidative phosphorylation
1. Cytochrome Cbb3 oxidase (Ubiquinol), EC 1.10.3.10
   4 proton [cytosol] + 0.5 O2 [cytosol] + Ubiquinol-8 [cytosol] → Water [cytosol] + 4 proton [extracellular space] + Ubiquinone-8 [cytosol]
   Genes: 1158525.3.949_10.peg or 1158525.3.950_9.peg or 1158525.3.951_11.peg or 1158525.3.952_12.peg
2. Inorganic Diphosphatase, EC 3.6.1.1
   Water + Diphosphate → proton + 2 hydrogenphosphate  (cytosol)
   Genes: UGY_RS13255

tRNA Charging
1. glutamyl-tRNA reductase, EC 1.2.1.70
   L-Glutamyl-tRNA(Glu) + proton + Nicotinamide adenine dinucleotide phosphate - reduced → L-Glutamate 1-semialdehyde + Nicotinamide adenine dinucleotide phosphate + tRNA (Glu)  (cytosol)
   Genes: UGY_RS11865
2. Glutamyl-tRNA synthetase, EC 6.1.1.17
   ATP + L-glutamate + tRNA (Glu) → AMP + L-Glutamyl-tRNA(Glu) + Diphosphate  (cytosol)
   Genes: UGY_RS06055

Miscellaneous
1. Carboxylic Acid Dissociation, EC 4.2.1.1
   Carbon dioxide + Water ⇌ proton + Bicarbonate  (cytosol)

Selenoamino acid metabolism
1. Cystathionine Gamma-Lyase, EC 4.4.1.1
   Water + selenomethionine ⇌ 2-Oxobutanoate + Methaneselenol + Ammonium  (cytosol)
   Genes: 1158525.3.318.peg

Biosynthesis of siderophore group nonribosomal peptides
1. isochorismatase, EC 3.3.2.1
   Water + Isochorismate → 2,3-Dihydro-2,3-dihydroxybenzoate + Pyruvate  (cytosol)
   Genes: UGY_RS16720

Nitrogen metabolism
1. nitric oxide dioxygenase, EC 1.14.12.17
   Nicotinamide adenine dinucleotide - reduced + 2 Nitric oxide + 2 O2 → proton + Nicotinamide adenine dinucleotide + 2 Nitrate  (cytosol)
   Genes: 1158525.3.119_88.peg
2. nitric oxide dioxygenase, EC 1.14.12.17
   Nicotinamide adenine dinucleotide phosphate - reduced + 2 Nitric oxide + 2 O2 → proton + Nicotinamide adenine dinucleotide phosphate + 2 Nitrate  (cytosol)
   Genes: 1158525.3.119_88.peg

Lipoate metabolism
1. RE1944, EC 2.3.1.65
   ATP + Lipoate ⇌ lipoyl-AMP(1-) + Diphosphate  (cytosol)
   Genes: UGY_RS05125 or UGY_RS08720

Sulfur metabolism
1. sulfite reductase (NADPH2), EC 1.8.1.2
   5 proton + 3 Nicotinamide adenine dinucleotide phosphate - reduced + Sulfite → 3 Water + Hydrogen sulfide + 3 Nicotinamide adenine dinucleotide phosphate  (cytosol)
   Genes: 1158525.3.2496_15.peg
2. Thioredoxin reductase (EC 1.8.1.9)
   proton + Nicotinamide adenine dinucleotide phosphate - reduced + Oxidized thioredoxin ⇌ Nicotinamide adenine dinucleotide phosphate + Reduced thioredoxin  (cytosol)
   Genes: UGY_RS07215 or UGY_RS10935 or UGY_RS15385

Others
1. Peptide-methionine thioredoxin-disulfide S-oxidoreductase
   Water + Peptide-L-methionine + Oxidized thioredoxin ⇌ Peptide-L-methionine (R)-S-oxide + Reduced thioredoxin  (cytosol)
   Genes: UGY_RS10670